Riboflavin metabolism in Saccharomyces cerevisiae S288C
Subsystem of ecModel_batch (SysBioChalmers/workshops), a genome-scale metabolic model of Saccharomyces cerevisiae S288C. It holds 16 reactions and 12 genes.

1. 3,4-dihydroxy-2-butanone-4-phosphate synthase (No1)
   D-ribulose 5-phosphate + 3.9683e-05 prot_Q99258 => 2-hydroxy-3-oxobutyl phosphate + formate + H+  (cytoplasm)
   Genes: RIB3 [YDR487C]

2. riboflavin synthase (No1)
   2-hydroxy-3-oxobutyl phosphate + 5-amino-6-(D-ribitylamino)uracil + 1.2025e-05 prot_P50861 => 6,7-dimethyl-8-(1-D-ribityl)lumazine + 2 H2O + phosphate  (cytoplasm)
   Genes: RIB4 [YOL143C]

3. riboflavin synthase (No1)
   2 6,7-dimethyl-8-(1-D-ribityl)lumazine + 0.020576 prot_P38145 => 5-amino-6-(D-ribitylamino)uracil + riboflavin  (cytoplasm)
   Genes: RIB5 [YBR256C]

4. riboflavin kinase (No1)
   ATP + riboflavin + 0.0027778 prot_Q03778 => ADP + FMN + H+  (cytoplasm)
   Genes: FMN1 [YDR236C]

5. FMN adenylyltransferase (No1)
   ATP + FMN + H+ + 0.33548 prot_P38913 => diphosphate + FAD  (cytoplasm)
   Genes: FAD1 [YDL045C]

6. acid phosphatase (secreted) (arm)
   FMN + H2O => pmet_r_0116  (extracellular)
   Genes: PHO5 [YBR093C] or PHO11 [YAR071W] or PHO3 [YBR092C] or PHO12 [YHR215W]

7. acid phosphatase (secreted) (No1)
   pmet_r_0116 [extracellular] + 2.9899e-07 prot_P00635 [cytoplasm] => phosphate [extracellular] + riboflavin [extracellular]
   Genes: PHO5 [YBR093C]

8. acid phosphatase (secreted) (No2)
   pmet_r_0116 [extracellular] + 2.9899e-07 prot_P35842 [cytoplasm] => phosphate [extracellular] + riboflavin [extracellular]
   Genes: PHO11 [YAR071W]

9. acid phosphatase (secreted) (No3)
   pmet_r_0116 [extracellular] + 2.9899e-07 prot_P24031 [cytoplasm] => phosphate [extracellular] + riboflavin [extracellular]
   Genes: PHO3 [YBR092C]

10. acid phosphatase (secreted) (No4)
   pmet_r_0116 [extracellular] + 2.9899e-07 prot_P38693 [cytoplasm] => phosphate [extracellular] + riboflavin [extracellular]
   Genes: PHO12 [YHR215W]

11. GTP cyclohydrolase II (No1)
   GTP + 3 H2O + 6.43e-07 prot_P38066 => 2,5-diamino-4-hydroxy-6-(5-phosphoribosylamino)pyrimidine + diphosphate + formate + 2 H+  (cytoplasm)
   Genes: RIB1 [YBL033C]

12. 2,5-diamino-6-ribosylamino-4(3H)-pyrimidinone 5'-phosphate reductase (NADPH) (No1)
   2,5-diamino-4-hydroxy-6-(5-phosphoribosylamino)pyrimidine + H+ + NADPH + 0.41667 prot_P33312 => 2,5-diamino-6-(5-phosphono)ribitylamino-4(3H)-pyrimidinone + NADP(+)  (cytoplasm)
   Genes: RIB7 [YBR153W]

13. 2,5-diamino-6-ribitylamino-4(3H)-pyrimidinone 5'-phosphate deaminase (No1)
   2,5-diamino-6-(5-phosphono)ribitylamino-4(3H)-pyrimidinone + H+ + H2O + 0.0028058 prot_Q12362 => 5-amino-6-(5-phosphoribitylamino)uracil + ammonium  (cytoplasm)
   Genes: RIB2 [YOL066C]

14. riboflavin kinase (No1)
   ATP [mitochondrion] + riboflavin [mitochondrion] + 0.0027778 prot_Q03778 [cytoplasm] => ADP [mitochondrion] + FMN [mitochondrion] + H+ [mitochondrion]
   Genes: FMN1 [YDR236C]

15. thiamin diphosphatase (No1)
   2 H2O [extracellular] + TDP [extracellular] + 4.0258e-06 prot_P24031 [cytoplasm] => H+ [extracellular] + 2 phosphate [extracellular] + thiamine [extracellular]
   Genes: PHO3 [YBR092C]

16. thiamin phosphatase (No1)
   H2O [extracellular] + TMP [extracellular] + 2.9899e-07 prot_P24031 [cytoplasm] => phosphate [extracellular] + thiamine [extracellular]
   Genes: PHO3 [YBR092C]

Genes: RIB2, RIB7, RIB3, PHO5, PHO11, PHO3, PHO12, FAD1, RIB1, FMN1, RIB4, RIB5